A KEGG organism pathway
Organism: Staphylococcus aureus subsp. aureus 55/2053 (Prokaryotes > Bacteria > Bacilli > Staphylococcus)
Derived from the reference map by orthology, which does not show that the pathway is active here.

## Reactions
L-Tyrosine <=> 3-(4-Hydroxyphenyl)pyruvate. L-Tyrosine + 2-Oxoglutarate <=> 3-(4-Hydroxyphenyl)pyruvate + L-Glutamate (R00734, EC 2.6.1.9). Catalysed by histidinol-phosphate aminotransferase: SAAG_00501, SAAG_01147.
Prephenate => 3-(4-Hydroxyphenyl)pyruvate. Prephenate + NAD+ <=> 3-(4-Hydroxyphenyl)pyruvate + CO2 + NADH + H+ (R01728, EC 1.3.1.12). Catalysed by prephenate dehydrogenase: SAAG_01975.

## Compounds on the reference map, across all species
L-Tyrosine; L-Proline; Prephenate; 3-(4-Hydroxyphenyl)pyruvate; Coumermycin A1; Novobiocin; Clorobiocin; 3-Dimethylallyl-4-hydroxyphenylpyruvate; 3-Dimethylallyl-4-hydroxymandelic acid; 3-Dimethylallyl-4-hydroxybenzoate; 3-Dimethylallyl-4-hydroxybenzaldehyde; 3-Dimethylallyl-beta-hydroxy-L-tyrosyl-[pcp]; L-Tyrosyl-[pcp]; beta-Hydroxy-L-tyrosyl-[pcp]; beta-Keto-L-tyrosyl-[pcp]; 2-Hydroxy-beta-keto-L-tyrosyl-[pcp]; 3-Amino-4,7-dihydroxycoumarin; 3-Amino-4,7-dihydroxy-8-chlorocoumarin; L-Prolyl-[pcp]; Chlorobiocic acid; Novclobiocin 105; Novclobiocin 104; Novobiocic acid; Demethyldecarbamoylnovobiocin; Decarbamoylnovobiocin; 3-Methylpyrrole-2,4-dicarboxylic acid; Coumermic acid; Coumermycin D; dTDP-5-dimethyl-L-lyxose; Pyrrole-2-carbonyl-[pcp]; 8-Demethylnovobiocic acid; 5-[[(4,7-Dihydroxy-2-oxo-2H-1-benzopyran-3-yl)amino]carbonyl]-4-methyl-1H-pyrrole-3-carboxylate

The pathway described above: Novobiocin biosynthesis - Staphylococcus aureus subsp. aureus 55/2053
KEGG pathway saua00401
Class: Metabolism > Biosynthesis of other secondary metabolites

## Drugs
Coumermycin (USAN)

## Related pathways
Arginine and proline metabolism; Phenylalanine, tyrosine and tryptophan biosynthesis
